One subsystem of AGORA2 Bacteroides eggerthii 1 2 48FAA, a genome-scale metabolic model of Bacteroides eggerthii 1 2 48FAA, version 2.01: 17 reactions and 15 genes.

1. aconitase (half-reaction A, Citrate hydro-lyase), EC 4.2.1.3
   Citrate <=> cis-Aconitate + H2O  (cytosol)
   Genes: 665953.3.peg.1833

2. aconitase (half-reaction B, Isocitrate hydro-lyase), EC 4.2.1.3
   cis-Aconitate + H2O <=> Isocitrate  (cytosol)
   Genes: 665953.3.peg.1833

3. Isocitrate Dehydrogenase (NADP), EC 1.1.1.42
   Isocitrate + NADP+ => 2-Oxoglutarate + CO2 + NADPH  (cytosol)
   Genes: 665953.3.1832_7.peg

4. 2-oxoglutarate synthase (rev), EC 1.2.7.3
   CO2 + Reduced ferredoxin + Succinyl-CoA <=> 2-Oxoglutarate + CoA + Oxidized ferredoxin + H+  (cytosol)
   Genes: 665953.3.2857_14.peg

5. Oxaloacetate synthase, reversible, EC 2.3.3.1, 2.3.3.3, 4.1.3.7
   Citrate + CoA + H+ <=> Acetyl-CoA + H2O + Oxaloacetate  (cytosol)
   Genes: 665953.3.1831.peg

6. Malate Dehydrogenase, EC 1.1.1.299, 1.1.1.37
   L-malate + NAD+ <=> H+ + NADH + Oxaloacetate  (cytosol)
   Genes: 665953.3.2024_38.peg or 665953.3.3600_38.peg

7. phosphoenolpyruvate carboxykinase, EC 4.1.1.49
   ATP + Oxaloacetate <=> ADP + CO2 + Phosphoenolpyruvate  (cytosol)
   Genes: 665953.3.peg.2862

8. pyruvate carboxylase, EC 6.4.1.1
   ATP + Bicarbonate + Pyruvate => ADP + H+ + Oxaloacetate + phosphate  (cytosol)
   Genes: 665953.3.peg.2398

9. succinate dehyrdogenase, EC 1.3.99.1
   FADH2 + Ubiquinone-8 <=> FAD + Ubiquinol-8  (cytosol)
   Genes: 665953.3.peg.1066 and 665953.3.peg.1067

10. fumarate reductase, EC 1.3.99.1
   Fumarate + Menaquinol 8 => Menaquinone 8 + Succinate  (cytosol)
   Genes: 665953.3.1066_23.peg or 665953.3.1067_22.peg or 665953.3.1068_25_32.peg

11. succinate dehydrogenase (irreversible) (menaquinone8)
   Menaquinone 8 + Succinate => Fumarate + Menaquinol 8  (cytosol)
   Genes: 665953.3.1068_25_32.peg

12. fumarate reductase, EC 1.3.99.1
   2-Demethylmenaquinol 8 + Fumarate => 2-Demethylmenaquinone 8 + Succinate  (cytosol)
   Genes: 665953.3.1066_23.peg or 665953.3.1067_22.peg or 665953.3.1068_25_32.peg

13. succinate dehydrogenase, EC 1.3.5.2
   FAD + Succinate <=> FADH2 + Fumarate  (cytosol)

14. fumarate reductase, EC 1.3.99.1
   Fumarate + Ubiquinol-8 => Ubiquinone-8 + Succinate  (cytosol)

15. succinate dehydrogenase (irreversible), EC 1.3.5.2
   Ubiquinone-8 + Succinate => Fumarate + Ubiquinol-8  (cytosol)
   Genes: 665953.3.1068_25_32.peg

16. Fumarase, EC 4.2.1.2
   Fumarate + H2O <=> L-malate  (cytosol)
   Genes: 665953.3.1472_37.peg or 665953.3.2958_36.peg

17. succinyl-CoA synthetase (ADP-forming), EC 6.2.1.5
   ATP + CoA + Succinate <=> ADP + phosphate + Succinyl-CoA  (cytosol)

Genes: 665953.3.peg.1833, 665953.3.1066_23.peg, 665953.3.1067_22.peg, 665953.3.1068_25_32.peg, 665953.3.1472_37.peg, 665953.3.2958_36.peg, 665953.3.1832_7.peg, 665953.3.2024_38.peg, 665953.3.3600_38.peg, 665953.3.1831.peg, 665953.3.2857_14.peg, 665953.3.peg.2398, 665953.3.peg.2862, 665953.3.peg.1066, 665953.3.peg.1067

Subsystem: Citric acid cycle